One subsystem of 1871012.0 (lanl/friendlyNets), a genome-scale metabolic model of Mobilibacterium timonense: 12 reactions and 8 genes.
The model file names no subsystems; reactions are grouped by the subsystem or pathway that their identifiers have in BiGG, VMH, KEGG or MetaCyc, so a group may be only a fragment of its pathway.

reaction | equation | compartment | EC | gene rule | PMID
ATP:pantothenate 4'-phosphotransferase | PAN + ATP -> ADP + H+ + 4-phosphopantothenate | cytosol | 2.7.1.33 | MBM6990252.1 | -
(R)-4'-Phosphopantothenate:L-cysteine ligase | CTP + L-Cysteine + 4-phosphopantothenate -> (R)-4'-Phosphopantothenoyl-L-cysteine + PPi + CMP + 2 H+ | cytosol | 6.3.2.5 | MBM6990557.1 | -
N-[(R)-4'-Phosphopantothenoyl]-L-cysteine carboxy-lyase | H+ + (R)-4'-Phosphopantothenoyl-L-cysteine -> CO2 + Phosphopantetheine | cytosol | 4.1.1.36 | MBM6990557.1 | -
ATP:pantetheine-4'-phosphate adenylyltransferase | Phosphopantetheine + ATP -> PPi + Dephospho-CoA | cytosol | 2.7.7.3 | MBM6990990.1 | -
ATP:dephospho-CoA 3'-phosphotransferase | Dephospho-CoA + ATP -> ADP + CoA + H+ | cytosol | 2.7.1.24 | MBM6991073.1 | -
(R)-4'-Phosphopantothenate:L-cysteine ligase | ATP + L-Cysteine + 4-phosphopantothenate -> PPi + AMP + 2 H+ + (R)-4'-Phosphopantothenoyl-L-cysteine | cytosol | 6.3.2.5, 6.3.2.51 | MBM6990557.1 | -
ATP:pantothenate 4'-phosphotransferase | N-Pantothenoylcysteine + ATP -> ADP + H+ + (R)-4'-Phosphopantothenoyl-L-cysteine | cytosol | 2.7.1.33 | MBM6990252.1 | -
(R)-Pantoate:NADP+ 2-oxidoreductase | Pantoate + NADP <-> 2-Dehydropantoate + NADPH + H+ | cytosol | 1.1.1.169 | MBM6990005.1 | -
ATP:pantothenate 4'-phosphotransferase | Pantetheine + ATP -> ADP + H+ + Phosphopantetheine | cytosol | 2.7.1.33, 2.7.1.34 | MBM6990252.1 | -
2,3-Dihydroxy-3-methylbutanoate:NADP+ oxidoreductase (isomerizing) | ALCTT + NADPH + H+ <-> NADP + 2,3-Dihydroxy-isovalerate | cytosol | 1.1.1.86 | MBM6991128.1 | -
2,3-Dihydroxy-3-methylbutanoate hydro-lyase | 2,3-Dihydroxy-isovalerate -> 3-Methyl-2-oxobutanoate + H2O | cytosol | 4.2.1.9 | MBM6991127.1 or MBM6990276.1 | -
CoA:apo-[acyl-carrier-protein] pantetheinephosphotransferase | CoA + apo-ACP -> Adenosine 3-5-bisphosphate + ACP | cytosol | 2.7.8.-, 2.7.8.7 | - | -

Genes: MBM6990557.1, MBM6991127.1, MBM6990276.1, MBM6991073.1, MBM6990990.1, MBM6990252.1, MBM6990005.1, MBM6991128.1

Subsystem: Pantothenate and CoA biosynthesis